Path2Models BMID000000140738: Methane metabolism
Organism: Yersinia pestis A1122
28 reactions and 43 genes.
The model assigns no subsystems; reactions are grouped by the KEGG pathway of their KEGG reaction, so a group may be only a fragment of its pathway. Arrows are two-way because the pipeline did not curate directions.

reaction | equation | compartment | EC | gene rule | PMID
MNXR2184_i: D-fructose-1,6-bisphosphate D-glyceraldehyde-3-phosphate-lyase (glycerone-phosphate-forming) | D-fructofuranose 1,6-bisphosphate(4-) <-> D-glyceraldehyde 3-phosphate + glycerone phosphate | intracellular | 4.1.2.13 | A1122_00405 or A1122_06025 | -
MNXR1537_i: ATP:glycerone phosphotransferase | H(+) + ADP + glycerone phosphate <-> ATP + glycerone | intracellular | 2.7.1.29 | A1122_09180 or A1122_09185 | -
MNXR39694_i: ATP:D-fructose-6-phosphate 1-phosphotransferase | H(+) + D-fructofuranose 1,6-bisphosphate(4-) + ADP <-> ATP + beta-D-fructofuranose 6-phosphate(2-) | intracellular | 2.7.1.11 | A1122_04745 or A1122_04690 or A1122_08295 | -
MNXR39683_i: D-Fructose-1,6-bisphosphate 1-phosphohydrolase | H2O + D-fructofuranose 1,6-bisphosphate(4-) <-> beta-D-fructofuranose 6-phosphate(2-) + phosphate | intracellular | 3.1.3.11 | A1122_04690 or A1122_08295 or A1122_04745 | -
MNXR32268_i: 3-Phosphoserine:2-oxoglutarate aminotransferase | 2-oxoglutarate + O-phospho-L-serine <-> 3-phospho-hydroxypyruvate + L-glutamate | intracellular | 2.6.1.52 | A1122_19070 | -
MNXR4184_i: 3-Phospho-D-glycerate:NAD+ 2-oxidoreductase | H(+) + NADH(2-) + 3-phospho-hydroxypyruvate <-> 3-phospho-D-glycerate + NAD(+) | intracellular | 1.1.1.95 | A1122_00440 or A1122_20335 | -
MNXR4195_i: 2-Phospho-D-glycerate 2,3-phosphomutase | 3-phospho-D-glycerate <-> 2-phospho-D-glycerate | intracellular | 5.4.2.1, 5.4.2.4 | A1122_02805 or A1122_04825 or A1122_19535 | -
MNXR1898_i: 2-phospho-D-glycerate hydro-lyase (phosphoenolpyruvate-forming) | H2O + phosphoenolpyruvate <-> 2-phospho-D-glycerate | intracellular | 4.2.1.11 | A1122_09045 | -
MNXR3464_i: (S)-malate:NAD+ oxidoreductase | H(+) + NADH(2-) + oxaloacetate <-> NAD(+) + (S)-malate | intracellular | 1.1.1.299, 1.1.1.37, 1.1.1.38 | A1122_08320 | -
MNXR2769_i: D-Glycerate:NAD+ 2-oxidoreductase | H(+) + NADH(2-) + 3-hydroxypyruvate <-> D-glycerate + NAD(+) | intracellular | 1.1.1.26, 1.1.1.29, 1.1.1.79, 1.1.1.81 | A1122_13445 | -
MNXR2200_i: Formate:NAD+ oxidoreductase | formate + NAD(+) <-> NADH(2-) + CO(2) | intracellular | 1.2.1.2 | A1122_03420 or A1122_05525 or A1122_05530 or A1122_05535 or A1122_05540 | -
MNXR4381_i: phosphate:oxaloacetate carboxy-lyase (adding phosphate;phosphoenolpyruvate-forming) | H(+) + oxaloacetate + phosphate <-> CO(2) + H2O + phosphoenolpyruvate | intracellular | 4.1.1.31 | A1122_06170 or A1122_04450 | -
MNXR56605_i: pyruvate:ferredoxin 2-oxidoreductase (CoA-acetylating) | H(+) + CO(2) + reduced ferredoxin + acetyl-CoA(4-) <-> CoA + oxidized ferredoxin + pyruvate | intracellular | 1.2.7.-, 1.2.7.1 | A1122_06225 or A1122_08805 or A1122_08810 or A1122_08815 or A1122_19040 or A1122_14475 | -
MNXR4414_i: ATP:pyruvate,water phosphotransferase | H2O + pyruvate + ATP <-> 2 H(+) + AMP + phosphoenolpyruvate + phosphate | intracellular | 2.7.9.2 | A1122_14095 or A1122_14175 or A1122_15835 | -
MNXR6148_i: formate:NADP+ oxidoreductase | formate + NADP(+) <-> CO(2) + NADPH | intracellular | 1.2.1.2, 1.2.1.43 | A1122_03420 or A1122_05525 or A1122_05530 or A1122_05535 or A1122_05540 | -
MNXR2062_i: S-(hydroxymethyl)glutathione dehydrogenase | H(+) + NADH(2-) + S-formylglutathionate(1-) <-> S-(hydroxymethyl)glutathione(1-) + NAD(+) | intracellular | 1.-.-.-, 1.1.1.284 | A1122_18405 | -
MNXR640_i: methanol:NAD+ oxidoreductase | H(+) + NADH(2-) + formaldehyde <-> methanol + NAD(+) | intracellular | 1.1.1.244 | A1122_09340 or A1122_19925 | -
MNXR10335_i: Methanol:oxygen oxidereductase | hydrogen peroxide + formaldehyde <-> methanol + dioxygen | intracellular | 1.1.3.13 | A1122_09340 or A1122_19925 | -
MNXR14745_i: methanol:ferricytochrome-c oxidoreductase | 2 H(+) + 2 ferrocytochrome c + formaldehyde <-> methanol + 2 ferricytochrome c | intracellular | 1.1.2.7 | A1122_09340 or A1122_19925 | -
MNXR4486_i: O-phospho-L-serine phosphohydrolase | H2O + O-phospho-L-serine <-> L-serine + phosphate | intracellular | 3.1.3.2, 3.1.3.26, 3.1.3.3, 3.1.3.8 | A1122_02870 | -
MNXR2619_i: 5,10-Methylenetetrahydrofolate:glycine hydroxymethyltransferase | (6R)-5,10-methylenetetrahydrofolate + H2O + glycine <-> L-serine + (6S)-5,6,7,8-tetrahydrofolate | intracellular | 2.1.2.1 | A1122_11855 or A1122_00480 | -
MNXR18595_i: 5,10-methylenetetrahydromethanopterin:glycine hydroxymethyltransferase | H2O + glycine + 5,10-methylenetetrahydromethanopterin(3-) <-> L-serine + 5,6,7,8-tetrahydromethanopterin(3-) | intracellular | 2.1.2.-, 2.1.2.1 | A1122_11855 | -
MNXR17799_i: R08058 | H2O + 5,10-methylenetetrahydromethanopterin(3-) <-> formaldehyde + 5,6,7,8-tetrahydromethanopterin(3-) | intracellular | 4.3.-.- | A1122_13840 | -
MNXR5465_i: L-Serine:glyoxylate aminotransferase | L-serine + glyoxylate <-> glycine + 3-hydroxypyruvate | intracellular | 2.6.1.45 | A1122_11855 | -
MNXR4502_i: acetyl-CoA:phosphate acetyltransferase | CoA + acetyl phosphate(2-) <-> acetyl-CoA(4-) + phosphate | intracellular | 2.3.1.8 | A1122_13285 | -
MNXR453_i: Acetate:CoA ligase (AMP-forming) | diphosphate(3-) + AMP + acetyl-CoA(4-) <-> CoA + acetate + ATP | intracellular | 6.2.1.1 | A1122_03880 | -
MNXR390_i: ATP:acetate phosphotransferase | acetyl phosphate(2-) + ADP <-> acetate + ATP | intracellular | 2.7.2.1, 2.7.2.15 | A1122_13290 | -
MNXR4826_i: S-Formylglutathione hydrolase | H2O + S-formylglutathionate(1-) <-> H(+) + formate + glutathione | intracellular | 3.1.2.12 | A1122_18410 | -